# Ascorbate and aldarate metabolism - Corynebacterium pseudotuberculosis 3/99-5
KEGG pathway cpl00053
Organism: Corynebacterium pseudotuberculosis 3/99-5 (Prokaryotes > Bacteria > Actinomycetota > Corynebacterium)
The steps and any description are KEGG's general ones. This genome's genes are matched to them by orthology.
Class: Metabolism > Carbohydrate metabolism

## Reactions
  UDP-glucose => UDP-glucuronate. UDP-glucose + H2O + 2 NAD+ <=> UDP-glucuronate + 2 NADH + 2 H+ (R00286, EC 1.1.1.22). Catalysed by UDPglucose 6-dehydrogenase: udgA (Cp3995_1984).
  Ascorbate => L-Ascorbate 6-phosphate. Protein N(pi)-phospho-L-histidine + Ascorbate <=> Protein histidine + L-Ascorbate 6-phosphate (R07671, EC 2.7.1.194). Catalysed by ascorbate PTS system EIIA or EIIAB component: sgaA (Cp3995_0084); ascorbate PTS system EIIC component: ulaA (Cp3995_0085).
